Fatty acid elongation in Propionibacterium acnes TypeIA2 P.acn33
Subsystem of Path2Models BMID000000141936, a genome-scale metabolic model of Propionibacterium acnes TypeIA2 P.acn33. It holds 7 reactions and 6 genes.
The model assigns no subsystems; reactions are grouped by the KEGG pathway of their KEGG reaction, so a group may be only a fragment of its pathway. Arrows are two-way because the pipeline did not curate directions.

reaction | equation | compartment | EC | gene rule | PMID
(S)-Hydroxyhexanoyl-CoA hydro-lyase | H2O + trans-hex-2-enoyl-CoA <=> (S)-3-hydroxyhexanoyl-CoA | intracellular | 4.2.1.-, 4.2.1.17, 4.2.1.74 | TIA2EST2_09225 | -
(S)-Hydroxyoctanoyl-CoA hydro-lyase | H2O + trans-oct-2-enoyl-CoA <=> (S)-3-hydroxyoctanoyl-CoA | intracellular | 4.2.1.17, 4.2.1.74 | TIA2EST2_09225 | -
(S)-Hydroxydecanoyl-CoA hydro-lyase | H2O + trans-dec-2-enoyl-CoA <=> (S)-3-hydroxydecanoyl-CoA | intracellular | 4.2.1.17, 4.2.1.74 | TIA2EST2_09225 or MetaCyc_GJX4_1839_MONOMER | -
(S)-3-Hydroxydodecanoyl-CoA hydro-lyase | H2O + trans-dodec-2-enoyl-CoA(4-) <=> (S)-3-hydroxylauroyl-CoA | intracellular | 4.2.1.17, 4.2.1.74 | TIA2EST2_09225 | -
(S)-3-Hydroxytetradecanoyl-CoA hydro-lyase | H2O + trans-tetradec-2-enoyl-CoA <=> (S)-3-hydroxytetradecanoyl-CoA | intracellular | 4.2.1.17, 4.2.1.74 | TIA2EST2_09225 | -
(S)-3-Hydroxyhexadecanoyl-CoA hydro-lyase | H2O + (E)-hexadec-2-enoyl-CoA <=> (S)-3-hydroxypalmitoyl-CoA | intracellular | 4.2.1.17, 4.2.1.74 | TIA2EST2_09225 | -
Palmitoyl-CoA hydrolase | H2O + palmitoyl-CoA <=> H(+) + palmitate + CoA | intracellular | 3.1.2.2, 3.1.2.22 | TIA2EST2_05030 or TIA2EST2_07935 or TIA2EST2_10865 or MetaCyc_GJX4_1577_MONOMER | -